Organism: Saccharomyces cerevisiae
Category: Metabolic

Summary
The biosynthesis of cardiolipin (CL) begins in the endoplasmic reticulum. Glycerone phosphate interacts with an NADPH resulting in the release of NADP and glycerol 3-phosphate. Glycerol 3-phosphate reacts with glycerol-3-phosphate O-acyltransferase resulting in the release of 1-acyl-sn-glycerol 3-phosphate (lysophosphatidic acid or LysoPA). The resulting compound reacts with an acyl-CoA via lysophosphatidate acyltransferase, resulting in the release of a phosphatidic acid (PA or 1,2-diacyl-sn-glycerol 3-phosphate). Phosphatidic acid is transported to the mitochondrial outer membrane. Once in, it gets transported into the mitochondrial inner membrane. The phosphatidic acid reacts with cytidine triphosphate through a phosphatidate cytidyltransferase resulting in the release of a CDP-diacylglycerol (CDP-DG). The resulting compound reacts with a glycerol 3-phosphate through a CDP-diacylglycerol-glycerol-3-phosphate 3-phosphatidyltransferase resulting in the release of cytidine monophosphate and phosphatidylglycerophosphate (PGP). PGP reacts with phosphatidylglycerophosphatase GEP4 resulting in the release of phosphatidylglycerol (PG). PG reacts with a CDP-DG through a cardiolipin synthase resulting in the release of CL and cytidine monophosphate. Cardiolipin remodelling begins with the removal of an acyl chain to form 1-monolysocardiolipin (1-MLCL) via the lipase Cld1p. This is followed by the enzyme Taz1p transferring an acyl chain from a phospholipid (e.g. phosphatidylcholine) to reform cardiolipin.

Steps
1. Hydrogen Ion + Glycerone phosphate + NADPH => NADP + Glycerol 3-phosphate
2. (2E)-Hexadecenoyl-CoA + Glycerol 3-phosphate => Coenzyme A + 1-palmitoylglycerol 3-phosphate; catalysed by Glycerol-3-phosphate O-acyltransferase (GPT2, SCT1)
3. Palmityl-CoA + 1-palmitoylglycerol 3-phosphate => Coenzyme A + PA(15:1(9Z)/15:1(9Z)); catalysed by oleoyl-CoA: lysophosphatidate acyltransferase (LOA1, ALE1, TGL4, SLC1, TGL5)
4. Transport: PA(15:1(9Z)/15:1(9Z)) [Mitochondrial Outer Membrane] => PA(15:1(9Z)/15:1(9Z)) [Inner Membrane]; transporter: Ups1/Mdm35p heterodimer (UPS1, MDM35)
5. Transport: PA(15:1(9Z)/15:1(9Z)) [Endoplasmic Reticulum] => PA(15:1(9Z)/15:1(9Z)) [Mitochondrial Outer Membrane]; transporter: ERMES COMPLEX (MMM1, MDM12, MDM10, MDM34)
6. Cytidine triphosphate + Hydrogen Ion + PA(15:1(9Z)/15:1(9Z)) => CDP-DG(15:1(9Z)/15:1(9Z)) + Pyrophosphate; catalysed by Phosphatidate cytidylyltransferase (CDS1, TAM41); EC 2.7.7.41
7. CDP-DG(15:1(9Z)/15:1(9Z)) + Glycerol 3-phosphate => PGP(15:1(9Z)/15:1(9Z)) + Cytidine monophosphate + Hydrogen Ion; catalysed by CDP-diacylglycerol--glycerol-3-phosphate 3-phosphatidyltransferase (PGS1); EC 2.7.8.5
8. PGP(15:1(9Z)/15:1(9Z)) + Water => PG(15:1(9Z)/15:1(9Z)) + Phosphate; catalysed by Phosphatidylglycerophosphatase GEP4, mitochondrial (GEP4); EC 3.1.3.27
9. PG(15:1(9Z)/15:1(9Z)) + CDP-DG(16:0/18:1(11Z)) => Cytidine monophosphate + CL(15:1(9Z)/15:1(9Z)/16:0/18:1(11Z)) + Hydrogen Ion; catalysed by Cardiolipin synthase (CMP-forming) (CRD1); EC 2.7.8.41
10. CL(15:1(9Z)/15:1(9Z)/16:0/18:1(11Z)) => CL(15:1(9Z)/15:1(9Z)/16:0/18:1(11Z)) (the change is not specified)
11. CL(15:1(9Z)/15:1(9Z)/16:0/18:1(11Z)) => 1-MLCL(0:0/15:1(9Z)/15:1(9Z)/16:0); catalysed by lipase Cldp1 (CENPK1137D_3078)
12. 1-MLCL(0:0/15:1(9Z)/15:1(9Z)/16:0) => 2-MLCL(15:1(9Z)/15:1(9Z)/16:0/0:0)
13. 2-MLCL(15:1(9Z)/15:1(9Z)/16:0/0:0) => 2-MLCL(15:1(9Z)/15:1(9Z)/16:0/0:0) (the change is not specified)
14. 2-MLCL(15:1(9Z)/15:1(9Z)/16:0/0:0) => CL(15:1(9Z)/15:1(9Z)/16:0/18:1(11Z)); catalysed by transacylase Taz1p (CENPK1137D_1833)

Proteins
Glycerol-3-phosphate O-acyltransferase 2 (GPT2, P36148); Glycerol-3-phosphate O-acyltransferase 1 (SCT1, P32784); acyl-CoA:lyso-phospholipid acyltransferase (ALE1, Q08548); Probable 1-acyl-sn-glycerol-3-phosphate acyltransferase (SLC1, P33333); Lipase 4 (TGL4, P36165); Lysophosphatidic acid:oleoyl-CoA acyltransferase 1 (LOA1, Q06508); Lipase 5 (TGL5, Q12043); CDP-diacylglycerol--glycerol-3-phosphate 3-phosphatidyltransferase (PGS1, P25578); Phosphatidate cytidylyltransferase, mitochondrial (TAM41, P53230); Phosphatidylglycerophosphatase GEP4, mitochondrial (GEP4, P38812); Protein UPS1, mitochondrial (UPS1, Q05776); Mitochondrial distribution and morphology protein 34 (MDM34, P53083); Phosphatidate cytidylyltransferase (CDS1, P38221); Mitochondrial distribution and morphology protein 35 (MDM35, O60200); Maintenance of mitochondrial morphology protein 1 (MMM1, P41800); Mitochondrial distribution and morphology protein 10 (MDM10, P18409); Mitochondrial distribution and morphology protein 12 (MDM12, Q92328); Cardiolipin synthase (CMP-forming) (CRD1, Q07560); lipase Cldp1 (CENPK1137D_3078, N1P9W4); transacylase Taz1p (CENPK1137D_1833, N1NWI7)

Metabolites
(2E)-Hexadecenoyl-CoA; 1-MLCL(0:0/15:1(9Z)/15:1(9Z)/16:0); 1-palmitoylglycerol 3-phosphate; 2-MLCL(15:1(9Z)/15:1(9Z)/16:0/0:0); CDP-DG(15:1(9Z)/15:1(9Z)); CDP-DG(16:0/18:1(11Z)); CL(15:1(9Z)/15:1(9Z)/16:0/18:1(11Z)); Coenzyme A; Cytidine monophosphate; Cytidine triphosphate; Glycerol 3-phosphate; Glycerone phosphate; Hydrogen Ion; NADP; NADPH; PA(15:1(9Z)/15:1(9Z)); PG(15:1(9Z)/15:1(9Z)); PGP(15:1(9Z)/15:1(9Z)); Palmityl-CoA; Phosphate; Pyrophosphate; Water

Pathway: Cardiolipin Biosynthesis CL(15:1(9Z)/15:1(9Z)/16:0/18:1(11Z)) (SMP0011374, PW012232)